One subsystem of Lactobacillus rhamnosus CRL1505 (Tjmoutinho/Lactobacillus), a genome-scale metabolic model of Lacticaseibacillus rhamnosus: 15 reactions and 16 genes.
The model file names no subsystems; reactions are grouped by the subsystem or pathway that their identifiers have in BiGG, VMH, KEGG or MetaCyc, so a group may be only a fragment of its pathway.

- 2-Oxoglutarate + L-histidinol-phosphate <-> L-Glutamate + imidazole acetol-phosphate in the cytosol. 5-Amino-2-oxopentanoate:2-oxoglutarate aminotransferase (EC 2.6.1.9), encoded by 1286405_._4_._peg_._576 or 1286405_._4_._peg_._588.
- H2O + N-Formyl-L-glutamate <-> L-Glutamate + Formate in the cytosol. N-Formyl-L-glutamate amidohydrolase (EC 3.5.1.68), encoded by 1286405_._4_._peg_._713.
- L-Glutamate + Formamide -> H2O + N-Formimino-L-glutamate in the cytosol. N-Formimino-L-glutamate formiminohydrolase (EC 3.5.3.8), encoded by 1286405_._4_._peg_._923.
- L-Glutamate + 5-Formiminotetrahydrofolate <-> Tetrahydrofolate + N-Formimino-L-glutamate in the cytosol. 5-Formiminotetrahydrofolate:L-glutamate N-formiminotransferase (EC 2.1.2.5), encoded by 1286405_._4_._peg_._790.
- H2O + N-Formyl-L-aspartate <-> L-Aspartate + Formate in the cytosol. N-Formyl-L-aspartate amidohydrolase (EC 3.5.1.15, 3.5.1.8), encoded by 1286405_._4_._peg_._1880.
- ATP + PRPP -> PPi + H+ + Phosphoribosyl-ATP in the cytosol. 1-(5-phospho-D-ribosyl)-ATP:diphosphate phospho-alpha-D-ribosyl-transferase (EC 2.4.2.17), encoded by 1286405_._4_._peg_._586.
- H2O + Phosphoribosyl-ATP -> PPi + 2 H+ + Phosphoribosyl-AMP in the cytosol. Phosphoribosyl-ATP pyrophosphohydrolase (EC 3.6.1.31), encoded by (1286405_._4_._peg_._577 or 1286405_._4_._peg_._578) and 1286405_._4_._peg_._578.
- H2O + Phosphoribosyl-AMP <-> phosphoribosylformiminoaicar-phosphate in the cytosol. 1-(5-phospho-D-ribosyl)-AMP 1,6-hydrolase (EC 3.5.4.19), encoded by (1286405_._4_._peg_._577 or 1286405_._4_._peg_._578) and 1286405_._4_._peg_._578.
- H+ + phosphoribosylformiminoaicar-phosphate <-> phosphoribulosylformimino-AICAR-phosphate in the cytosol. N-(5'-Phospho-D-ribosylformimino)-5-amino-1- (5''-phospho-D-ribosyl)-4-imidazolecarboxamide ketol-isomerase (EC 5.3.1.16), encoded by 1286405_._4_._peg_._580.
- L-Glutamine + phosphoribulosylformimino-AICAR-phosphate -> L-Glutamate + 2 H+ + D-erythro-imidazol-glycerol-phosphate + AICAR in the cytosol. Imidazole-glycerol-3-phosphate synthase (EC 2.4.2.-, 4.1.3.-, 4.3.2.10), encoded by 1286405_._4_._peg_._579.
- D-erythro-imidazol-glycerol-phosphate -> H2O + imidazole acetol-phosphate in the cytosol. D-erythro-1-(Imidazol-4-yl)glycerol 3-phosphate hydro-lyase (EC 4.2.1.19), encoded by 1286405_._4_._peg_._582 or 1286405_._4_._peg_._3151.
- H2O + L-histidinol-phosphate -> Phosphate + L-Histidinol in the cytosol. L-Histidinol-phosphate phosphohydrolase (EC 3.1.3.15), encoded by 1286405_._4_._peg_._350.
- NAD + L-Histidinol <-> NADH + H+ + L-Histidinal in the cytosol. L-Histidinol:NAD+ oxidoreductase (EC 1.1.1.23), encoded by 1286405_._4_._peg_._584 or 1286405_._4_._peg_._584.
- H2O + NAD + L-Histidinal -> NADH + 2 H+ + L-Histidine in the cytosol. L-Histidinal:NAD+ oxidoreductase (EC 1.1.1.23), encoded by 1286405_._4_._peg_._584 or 1286405_._4_._peg_._584.
- H2O + Anserine <-> beta-Alanine + 1-Methylhistidine in the cytosol. beta-Alanyl-N(pai)-methyl-L-histidine hydrolase (EC 3.4.13.20, 3.4.13.5), encoded by 1286405_._4_._peg_._2838.

Subsystem: Histidine metabolism